A KEGG organism pathway
Organism: Microbulbifer harenosus CGMCC 1.13584
Genes are placed on KEGG's reference pathway by orthology. The organism may not use every step.
Only part of this genome's gene assignments is listed here.

Reaction sequence 1 (genes listed for only part of it)
(1) Nitrate => Nitrite. Nitrite + Acceptor + H2O <=> Nitrate + Reduced acceptor (R00798, EC 1.7.99.-). Catalysed by nitrate reductase (cytochrome): napA (ACONUD_17715). Alternatively: 2 Ferrocytochrome + Nitrate <=> 2 Ferricytochrome + Nitrite + H2O (R03071, EC 1.9.6.1). Catalysed by nitrate reductase (cytochrome): napA.
(2) Nitrite => Ammonia. Reaction R00787 or R05712.

This pathway is Nitrogen cycle - Microbulbifer harenosus CGMCC 1.13584.
KEGG pathway mhau01310
Class: Pathway map

This map is essentially the same as map00910 Nitrogen metabolism, but an emphasis here is how chemical compounds are transformed as a biogeochemical cycle and how different microorganisms are involved in specific transformation processes represented by KEGG module M numbers. They include: nitrogen fixation of converting atmospheric nitrogen to ammonia by diazotrophs, such as Rhizobium and Klebsiella, nitrification or oxidation of ammonia to nitrite and nitrate by denitrifying bacteria, such as Nitrosospira, denitrification or reduction of nitrate ultimately to molecular nitrogen by denitrifying bacteria, such as Pseudomonas, dissimilatory nitrate reduction from nitrate to ammonia by many bacteria including Enterobacteria, and annamox or anaerobic ammonium oxidation for conversion of nitrite and ammonium ion directly to molecular nitrogen by certain Planctomycetota. In the nitrogen cycle, eukaryotes are involved only in the energy-consuming assimilatory nitrate reduction. More details of organism groups responsible for each transformation step can be viewed from Taxonomy mapping.

Modules complete in this genome
- Dissimilatory nitrate reduction, nitrate => ammonia (M00530)
